AGORA2 Klebsiella pneumoniae subsp pneumoniae KPNIH17: Purine synthesis
Organism: Klebsiella pneumoniae subsp pneumoniae KPNIH17
13 reactions and 14 genes.
Reactions are grouped by the subsystem they have in other AGORA2 strains.

1. adenylsuccinate lyase, EC 4.3.2.2
   N6-(1,2-Dicarboxyethyl)-AMP <=> AMP + Fumarate  (cytoplasm)
   Genes: KPNIH17_RS09985 or WP_004150804.1 or KPNIH17_RS09985 or WP_004150804.1
   Rhea 16856; KEGG R01083; MetaNetX MNXR95493

2. adenylosuccinate lyase, EC 4.3.2.2
   (S)-2-[5-Amino-1-(5-phospho-D-ribosyl)imidazole-4-carboxamido]succinate <=> 5-Amino-1-(5-Phospho-D-ribosyl)imidazole-4-carboxamide + Fumarate  (cytoplasm)
   Genes: KPNIH17_RS09985 or WP_004150804.1 or KPNIH17_RS09985 or WP_004150804.1
   MetaNetX MNXR95494

3. Phosphoribosylaminoimidazolecarboxamide Formyltransferase, EC 2.1.2.3
   10-Formyltetrahydrofolate + 5-Amino-1-(5-Phospho-D-ribosyl)imidazole-4-carboxamide <=> 5-Formamido-1-(5-phospho-D-ribosyl)imidazole-4-carboxamide + 5,6,7,8-Tetrahydrofolate  (cytoplasm)
   Genes: 1128951.3.4919_12.peg
   Rhea 22195; KEGG R04560; MetaNetX MNXR95639

4. IMP Cyclohydrolase, EC 2.1.2.3, 3.5.4.10
   H2O + IMP <=> 5-Formamido-1-(5-phospho-D-ribosyl)imidazole-4-carboxamide  (cytoplasm)
   Genes: 1128951.3.4919_12.peg
   Rhea 18448; KEGG R01127; MetaNetX MNXR100783

5. Glutamine Phosphoribosyldiphosphate Amidotransferase, EC 2.4.2.14
   L-glutamine + H2O + 5-Phospho-alpha-D-ribose 1-diphosphate => L-glutamate + Diphosphate + 5-Phospho-beta-D-ribosylamine  (cytoplasm)
   Genes: 1128951.3.218.peg
   Rhea 14908; KEGG R01072; MetaNetX MNXR100287

6. phosphoribosylglycinamide synthetase, EC 6.3.4.13
   ATP + Glycine + 5-Phospho-beta-D-ribosylamine => ADP + N1-(5-Phospho-D-ribosyl)glycinamide + H+ + phosphate  (cytoplasm)
   Genes: 1128951.3.4920.peg
   MetaNetX MNXR69784

7. phosphoribosylglycinamide formyltransferase, irreversible, EC 2.1.2.2
   10-Formyltetrahydrofolate + N1-(5-Phospho-D-ribosyl)glycinamide => N2-Formyl-N1-(5-phospho-D-ribosyl)glycinamide + H+ + 5,6,7,8-Tetrahydrofolate  (cytoplasm)
   Genes: 1128951.3.2383_4.peg or 1128951.3.340_3.peg
   MetaNetX MNXR2551

8. Phosphoribosylformylglycinamidine Synthase, EC 6.3.5.3
   ATP + N2-Formyl-N1-(5-phospho-D-ribosyl)glycinamide + L-glutamine + H2O => ADP + 2-(Formamido)-N1-(5-phospho-D-ribosyl)acetamidine + L-glutamate + H+ + phosphate  (cytoplasm)
   Genes: 1128951.3.4311_5_6.peg or 1128951.3.4311_5_6.peg
   MetaNetX MNXR103165

9. phosphoribosylaminoimidazole synthase, EC 6.3.3.1
   ATP + 2-(Formamido)-N1-(5-phospho-D-ribosyl)acetamidine => ADP + 5-amino-1-(5-phospho-D-ribosyl)imidazole + 2 H+ + phosphate  (cytoplasm)
   Genes: 1128951.3.339_8.peg
   MetaNetX MNXR103157

10. Phosphoribosylaminoimidazole carboxylase, EC 4.1.1.21
   5-amino-1-(5-phospho-D-ribosyl)imidazole + ATP + Bicarbonate => 5-amino-1-(5-phospho-D-ribosyl)imidazole-4-carboxylate + ADP + H+ + phosphate  (cytoplasm)
   Genes: 1128951.3.1057_15.peg
   MetaNetX MNXR79878

11. phosphoribosylaminoimidazolesuccinocarboxamide synthase, EC 6.3.2.6
   5-amino-1-(5-phospho-D-ribosyl)imidazole-4-carboxylate + L-aspartate + ATP => (S)-2-[5-Amino-1-(5-phospho-D-ribosyl)imidazole-4-carboxamido]succinate + ADP + H+ + phosphate  (cytoplasm)
   Genes: 1128951.3.324_10.peg
   MetaNetX MNXR103158

12. GAR transformylase-T, EC 2.1.2.-
   ATP + Formate + N1-(5-Phospho-D-ribosyl)glycinamide => ADP + N2-Formyl-N1-(5-phospho-D-ribosyl)glycinamide + H+ + phosphate  (cytoplasm)
   Genes: KPNIH17_RS15865 or WP_004151450.1
   MetaNetX MNXR2552

13. Insosine Kinase, EC 2.7.1.73
   ATP + Inosine => ADP + H+ + IMP  (cytoplasm)
   Genes: KPNIH17_RS22280
   Rhea 21143; KEGG R01131; MetaNetX MNXR100845

Genes: KPNIH17_RS09985, WP_004150804.1, 1128951.3.4919_12.peg, 1128951.3.1057_15.peg, 1128951.3.2383_4.peg, 1128951.3.340_3.peg, KPNIH17_RS15865, WP_004151450.1, 1128951.3.218.peg, KPNIH17_RS22280, 1128951.3.4920.peg, 1128951.3.339_8.peg, 1128951.3.324_10.peg, 1128951.3.4311_5_6.peg